Phenylalanine metabolism in an organism or community that the file does not name
Subsystem of P3_G12 (Mvgnu/glyclact), a genome-scale metabolic model of an organism or community that the file does not name. It holds 4 reactions and 8 genes.
The model file names no subsystems; reactions are grouped by the subsystem or pathway that their identifiers have in BiGG, VMH, KEGG or MetaCyc, so a group may be only a fragment of its pathway.

- Hydrogen + O2 + Phenylacetyl-CoA -> 1,2-Dihydroxy-1,2-dihydrophenylacetyl-CoA in the cytosol. Phenylacetyl-CoA oxygenase/reductase, encoded by LHLLFIHP_03242 and LHLLFIHP_03244 and LHLLFIHP_03245 and LHLLFIHP_03246.
- FAD + H2O + D-phenylalanine + 2 H+ -> FADH2 + Ammonium + Phenylpyruvate in the cytosol. D Amino acid dehydrogenase  phe D, encoded by LHLLFIHP_00300 or LHLLFIHP_00527.
- H+ + L-Phenylalanine -> CO2 + Phenethylamine in the cytosol. L-Phenylalanine carboxy-lyase (EC 4.1.1.28, 4.1.1.53), encoded by LHLLFIHP_02255.
- H2O + O2 + Phenethylamine -> Hydrogen peroxide + Ammonium + Phenylacetaldehyde in the cytosol. Phenethylamine oxidase (EC 1.4.3.21, 1.4.3.22, 1.4.3.4, 1.4.3.6), encoded by LHLLFIHP_01472.